459 (emmaatlls/git_repository_emma): Cysteine and methionine metabolism
Organism: an organism or community that the file does not name
3 reactions and 2 genes.
The model file names no subsystems; reactions are grouped by the subsystem or pathway that their identifiers have in BiGG, VMH, KEGG or MetaCyc, so a group may be only a fragment of its pathway.

reaction | equation | compartment | EC | gene rule | PMID
O-Phospho-L-Serine-dependent S-Suflocysteine Synthase | H+ + O-Phospho-L-serine + Thiosulfate => Phosphate + S-Sulfo-L-cysteine | cytosol | - | FOINLA_00719 | -
CYST_II | Hydrogen sulfide + O-Phospho-L-serine => L-Cysteine + Phosphate | cytosol | - | FOINLA_00719 | -
METRR | L-Methionine <=> D-Methionine | cytosol | - | FOINLA_06267 | -